A KEGG organism pathway
Organism: Synechococcus sp. NIES-970 (Prokaryotes > Bacteria > Cyanobacteriota > Picosynechococcus)
Projected from a reference pathway through KEGG orthologs, so not all of it need apply to this organism.
Only part of this genome's gene assignments is listed here. (part 3 of 6)

Reaction sequence 31:
(4) [Glycine cleavage system H]-N6-octanoyl-L-lysine <=> Dihydrolipoylprotein. [Glycine cleavage system H]-N6-octanoyl-L-lysine + [Fe-S] cluster scaffold protein carrying a [4Fe-4S]2+ cluster + 2 S-Adenosyl-L-methionine + 2 Reduced [2Fe-2S] ferredoxin + 8 H+ <=> Dihydrolipoylprotein + [Fe-S] cluster scaffold protein + 2 Hydrogen sulfide + 4 Fe2+ + 2 L-Methionine + 2 5'-Deoxyadenosine + 2 Oxidized [2Fe-2S] ferredoxin (R12424, EC 2.8.1.8). Catalysed by lipoyl synthase: lipA_1, lipA_2, lipA_3.

Reaction sequence 32:
(1) Lycopene <=> gamma-Carotene (R05341, EC 5.5.1.19). Catalysed by lycopene cyclase CruA: cruA (NIES970_15930); lycopene cyclase CruP: cruP (NIES970_26790).
(2) gamma-Carotene <=> beta-Carotene (R03824, EC 5.5.1.19). Catalysed by lycopene cyclase CruA: cruA; lycopene cyclase CruP: cruP.
(3) beta-Carotene => beta-Cryptoxanthin. beta-Carotene + 2 Reduced ferredoxin + H+ + Oxygen <=> beta-Cryptoxanthin + 2 Oxidized ferredoxin + H2O (R07558, EC 1.14.13.-). Catalysed by beta-carotene hydroxylase: crtR (NIES970_01400).
(4) beta-Cryptoxanthin => Zeaxanthin. beta-Cryptoxanthin + 2 Reduced ferredoxin + H+ + Oxygen <=> Zeaxanthin + 2 Oxidized ferredoxin + H2O (R07559, EC 1.14.13.-). Catalysed by beta-carotene hydroxylase: crtR.

Reaction sequence 33:
(1) Dimethylallyl diphosphate + Isopentenyl diphosphate <=> Geranyl diphosphate. Dimethylallyl diphosphate + Isopentenyl diphosphate <=> Diphosphate + Geranyl diphosphate (R01658, EC 2.5.1.1). Catalysed by geranylgeranyl diphosphate synthase, type II: crtE (NIES970_14320).
(2) Geranyl diphosphate + Isopentenyl diphosphate <=> trans,trans-Farnesyl diphosphate. Geranyl diphosphate + Isopentenyl diphosphate <=> Diphosphate + trans,trans-Farnesyl diphosphate (R02003, EC 2.5.1.10). Catalysed by geranylgeranyl diphosphate synthase, type II: crtE.
(3) trans,trans-Farnesyl diphosphate + Isopentenyl diphosphate <=> Geranylgeranyl diphosphate. trans,trans-Farnesyl diphosphate + Isopentenyl diphosphate <=> Diphosphate + Geranylgeranyl diphosphate (R02061, EC 2.5.1.29). Catalysed by geranylgeranyl diphosphate synthase, type II: crtE.

Reaction sequence 34:
(1) L-Glutamate <=> L-Glutamyl 5-phosphate. ATP + L-Glutamate <=> ADP + L-Glutamyl 5-phosphate (R00239, EC 2.7.2.11). Catalysed by glutamate 5-kinase: proB (NIES970_17460).
(2) L-Glutamyl 5-phosphate <=> L-Glutamate 5-semialdehyde. L-Glutamate 5-semialdehyde + Orthophosphate + NADP+ <=> L-Glutamyl 5-phosphate + NADPH + H+ (R03313, EC 1.2.1.41). Catalysed by glutamate-5-semialdehyde dehydrogenase: NIES970_03130, proA (NIES970_21910).
(3) L-Glutamate 5-semialdehyde <=> (S)-1-Pyrroline-5-carboxylate. L-Glutamate 5-semialdehyde <=> (S)-1-Pyrroline-5-carboxylate + H2O (R03314). Non-enzymatic.
(4) (S)-1-Pyrroline-5-carboxylate <=> L-Proline. L-Proline + NADP+ <=> (S)-1-Pyrroline-5-carboxylate + NADPH + H+ (R01251, EC 1.5.1.2). Catalysed by pyrroline-5-carboxylate reductase: proC (NIES970_22190).

Reaction sequence 35 (genes listed for only part of it):
(1) D-Glucose 1-phosphate <=> UDP-glucose. Reaction R00289.
(2) UDP-glucose <=> Amylose. Reaction R00292.
(3) From the substrate of step 1: D-Glucose 1-phosphate <=> ADP-glucose. ATP + D-Glucose 1-phosphate <=> Diphosphate + ADP-glucose (R00948, EC 2.7.7.27). Catalysed by glucose-1-phosphate adenylyltransferase: glgC (NIES970_03470).
(4) ADP-glucose <=> Amylose. ADP-glucose + Amylose <=> ADP + Amylose (R02421, EC 2.4.1.21). Catalysed by starch synthase: glgA2 (NIES970_15730), glgA1 (NIES970_22550).
(5) Amylose <=> Starch (R02110, EC 2.4.1.18). Catalysed by 1,4-alpha-glucan branching enzyme: glgB (NIES970_21030); 1,4-alpha-glucan branching enzyme: NIES970_00210.

Reaction sequence 36:
(1) D-Fructose 6-phosphate <=> D-Mannose 6-phosphate. D-Mannose 6-phosphate <=> D-Fructose 6-phosphate (R00772, EC 5.3.1.8). Catalysed by mannose-6-phosphate isomerase: NIES970_20570, manA (NIES970_26410).
(2) D-Mannose 6-phosphate <=> D-Mannose 1-phosphate (R01818, EC 5.4.2.8). Catalysed by mannose-1-phosphate guanylyltransferase / phosphomannomutase: NIES970_11090.
(3) D-Mannose 1-phosphate <=> GDP-mannose. GTP + D-Mannose 1-phosphate <=> Diphosphate + GDP-mannose (R00885, EC 2.7.7.13). Catalysed by mannose-1-phosphate guanylyltransferase: NIES970_15310; mannose-1-phosphate guanylyltransferase: NIES970_04410; mannose-1-phosphate guanylyltransferase / phosphomannomutase: NIES970_11090.

Reaction sequence 37:
(1) L-Serine <=> O-Acetyl-L-serine. L-Serine + Acetyl-CoA <=> O-Acetyl-L-serine + CoA (R00586, EC 2.3.1.30). Catalysed by serine O-acetyltransferase: cysE (NIES970_16770).
(2) O-Acetyl-L-serine + Hydrogen sulfide <=> L-Cysteine. O-Acetyl-L-serine + Hydrogen sulfide <=> L-Cysteine + Acetate (R00897, EC 2.5.1.47). Catalysed by cysteine synthase: cysK (NIES970_06580), cysM (NIES970_13590).

Reaction sequence 38:
(1) Nitrate <=> Nitrite. Nitrite + H2O + 2 Oxidized ferredoxin <=> Nitrate + 2 Reduced ferredoxin (R00791, EC 1.7.7.2). Catalysed by ferredoxin-nitrate reductase: narB (NIES970_01270).
(2) Nitrite <=> Ammonia. Ammonia + 2 H2O + 6 Oxidized ferredoxin <=> Nitrite + 6 Reduced ferredoxin + 6 H+ (R00790, EC 1.7.7.1). Catalysed by ferredoxin-nitrite reductase: nirA (NIES970_18090).

Reaction sequence 39:
(1) Phosphoenolpyruvate + CO2 <=> Oxaloacetate. Orthophosphate + Oxaloacetate <=> H2O + Phosphoenolpyruvate + CO2 (R00345, EC 4.1.1.31). Catalysed by phosphoenolpyruvate carboxylase: ppc (NIES970_17120).
(2) Oxaloacetate <=> (S)-Malate. (S)-Malate + NAD+ <=> Oxaloacetate + NADH + H+ (R00342, EC 1.1.1.37). Catalysed by malate dehydrogenase: mdh (NIES970_15660).

Reaction sequence 40:
(1) L-Proline <=> (S)-1-Pyrroline-5-carboxylate. L-Proline + Quinone <=> (S)-1-Pyrroline-5-carboxylate + Hydroquinone (R01253, EC 1.5.5.2). Catalysed by RHH-type transcriptional regulator, proline utilization regulon repressor / proline dehydrogenase / delta 1-pyrroline-5-carboxylate dehydrogenase: putA (NIES970_11440).
(2) (S)-1-Pyrroline-5-carboxylate <=> L-Glutamate 5-semialdehyde. L-Glutamate 5-semialdehyde <=> (S)-1-Pyrroline-5-carboxylate + H2O (R03314). Non-enzymatic.
(3) L-Glutamate 5-semialdehyde <=> L-Glutamate. L-Glutamate 5-semialdehyde + NADP+ + H2O <=> L-Glutamate + NADPH + H+ (R13148, EC 1.2.1.88). Catalysed by RHH-type transcriptional regulator, proline utilization regulon repressor / proline dehydrogenase / delta 1-pyrroline-5-carboxylate dehydrogenase: putA.

Reaction sequence 41:
(1) GDP-mannose <=> GDP-4-dehydro-6-deoxy-D-mannose. GDP-mannose <=> GDP-4-dehydro-6-deoxy-D-mannose + H2O (R00888, EC 4.2.1.47). Catalysed by GDPmannose 4,6-dehydratase: NIES970_17590, gmd (NIES970_23160).
(2) GDP-4-dehydro-6-deoxy-D-mannose <=> GDP-L-fucose. GDP-L-fucose + NADP+ <=> GDP-4-dehydro-6-deoxy-D-mannose + NADPH + H+ (R05692, EC 1.1.1.271). Catalysed by GDP-L-fucose synthase: NIES970_00310.

Reaction sequence 42 (genes listed for only part of it):
(1) Acetyl-CoA + Oxaloacetate <=> Citrate. Reaction R00351 (NIES970_20150), as in step 1 of reaction sequence 14.
(2) Citrate <=> Isocitrate. Reaction R01325 (acnB), as in step 2 of reaction sequence 14. Then: Reaction R01900 (acnB), as in step 2 of reaction sequence 14. Alternatively: Reaction R01324 (acnB), as in step 2 of reaction sequence 14.
(3) Isocitrate <=> 2-Oxoglutarate. Reaction R01899 (icd), as in step 3 of reaction sequence 14. Then: Reaction R00268 (icd), as in step 3 of reaction sequence 14. Alternatively: Reaction R00267 (icd), as in step 3 of reaction sequence 14.
(4) 2-Oxoglutarate + Enzyme N6-(lipoyl)lysine => [Dihydrolipoyllysine-residue succinyltransferase] S-succinyldihydrolipoyllysine. Reaction R00621 then R03316 or R01700.
(5) [Dihydrolipoyllysine-residue succinyltransferase] S-succinyldihydrolipoyllysine => Succinyl-CoA + Enzyme N6-(dihydrolipoyl)lysine. Reaction R02570.
(6) Enzyme N6-(dihydrolipoyl)lysine <=> Enzyme N6-(lipoyl)lysine. Reaction R07618 (ipdA), as in step 4 of reaction sequence 30.
(7) Succinyl-CoA <=> Succinate. ATP + Succinate + CoA <=> ADP + Orthophosphate + Succinyl-CoA (R00405, EC 6.2.1.5). Catalysed by succinyl-CoA synthetase alpha subunit: sucD (NIES970_11900); succinyl-CoA synthetase beta subunit: sucC (NIES970_11910).
(8) Succinate <=> Fumarate. Quinone + Succinate <=> Hydroquinone + Fumarate (R02164, EC 1.3.5.1). Catalysed by succinate dehydrogenase flavoprotein subunit: frdA (NIES970_16640); succinate dehydrogenase iron-sulfur subunit: sdhB (NIES970_09090); succinate dehydrogenase cytochrome b subunit: hdrB (NIES970_11980).
(9) Fumarate <=> (S)-Malate. Reaction R01082.
(10) (S)-Malate <=> Oxaloacetate. Reaction R00342 (mdh), as in step 2 of reaction sequence 39.

Reaction sequence 43 (genes listed for only part of it):
(1) 5-Phospho-alpha-D-ribose 1-diphosphate <=> 1-(5-Phospho-D-ribosyl)-ATP. 1-(5-Phospho-D-ribosyl)-ATP + Diphosphate <=> ATP + 5-Phospho-alpha-D-ribose 1-diphosphate (R01071, EC 2.4.2.17). Catalysed by ATP phosphoribosyltransferase: hisG (NIES970_08120); ATP phosphoribosyltransferase regulatory subunit: hisZ (NIES970_08130).
(2) 1-(5-Phospho-D-ribosyl)-ATP <=> Phosphoribosyl-AMP. 1-(5-Phospho-D-ribosyl)-ATP + H2O <=> Phosphoribosyl-AMP + Diphosphate (R04035, EC 3.6.1.31). Catalysed by phosphoribosyl-AMP cyclohydrolase / phosphoribosyl-ATP pyrophosphohydrolase: hisIE (NIES970_10280).
(3) Phosphoribosyl-AMP <=> 5-(5-Phospho-D-ribosylaminoformimino)-1-(5-phosphoribosyl)-imidazole-4-carboxamide. Phosphoribosyl-AMP + H2O <=> 5-(5-Phospho-D-ribosylaminoformimino)-1-(5-phosphoribosyl)-imidazole-4-carboxamide (R04037, EC 3.5.4.19). Catalysed by phosphoribosyl-AMP cyclohydrolase / phosphoribosyl-ATP pyrophosphohydrolase: hisIE.
(4) 5-(5-Phospho-D-ribosylaminoformimino)-1-(5-phosphoribosyl)-imidazole-4-carboxamide <=> N-(5'-Phospho-D-1'-ribulosylformimino)-5-amino-1-(5''-phospho-D-ribosyl)-4-imidazolecarboxamide (R04640, EC 5.3.1.16). Catalysed by phosphoribosylformimino-5-aminoimidazole carboxamide ribotide isomerase: hisA (NIES970_20210).
(5) N-(5'-Phospho-D-1'-ribulosylformimino)-5-amino-1-(5''-phospho-D-ribosyl)-4-imidazolecarboxamide <=> D-erythro-1-(Imidazol-4-yl)glycerol 3-phosphate. N-(5'-Phospho-D-1'-ribulosylformimino)-5-amino-1-(5''-phospho-D-ribosyl)-4-imidazolecarboxamide + L-Glutamine <=> D-erythro-1-(Imidazol-4-yl)glycerol 3-phosphate + 1-(5'-Phosphoribosyl)-5-amino-4-imidazolecarboxamide + L-Glutamate (R04558, EC 4.3.2.10). Catalysed by imidazole glycerol-phosphate synthase subunit HisF: hisF (NIES970_20010); imidazole glycerol-phosphate synthase subunit HisH: hisH (NIES970_25990).
(6) D-erythro-1-(Imidazol-4-yl)glycerol 3-phosphate <=> 3-(Imidazol-4-yl)-2-oxopropyl phosphate. D-erythro-1-(Imidazol-4-yl)glycerol 3-phosphate <=> 3-(Imidazol-4-yl)-2-oxopropyl phosphate + H2O (R03457, EC 4.2.1.19). Catalysed by imidazoleglycerol-phosphate dehydratase: hisB_2 (NIES970_25930).
(7) 3-(Imidazol-4-yl)-2-oxopropyl phosphate <=> L-Histidinol phosphate. L-Histidinol phosphate + 2-Oxoglutarate <=> 3-(Imidazol-4-yl)-2-oxopropyl phosphate + L-Glutamate (R03243, EC 2.6.1.9). Catalysed by histidinol-phosphate aminotransferase: hisC (NIES970_09910).
(8) L-Histidinol phosphate <=> L-Histidinol. Reaction R03013.
(9) L-Histidinol <=> L-Histidinal. L-Histidinol + NAD+ <=> L-Histidinal + NADH + H+ (R03012, EC 1.1.1.23). Catalysed by histidinol dehydrogenase: hisD (NIES970_20400).
(10) L-Histidinal <=> L-Histidine. L-Histidinal + H2O + NAD+ <=> L-Histidine + NADH + H+ (R01163, EC 1.1.1.23). Catalysed by histidinol dehydrogenase: hisD.

Reaction sequence 44 (genes listed for only part of it):
(1) L-Methionine <=> S-Adenosyl-L-methionine. Orthophosphate + Diphosphate + S-Adenosyl-L-methionine <=> ATP + L-Methionine + H2O (R00177, EC 2.5.1.6). Catalysed by S-adenosylmethionine synthetase: metK (NIES970_19140).
(2) S-Adenosyl-L-methionine <=> S-Adenosylmethioninamine. S-Adenosyl-L-methionine + H+ <=> S-Adenosylmethioninamine + CO2 (R00178, EC 4.1.1.50). Catalysed by S-adenosylmethionine decarboxylase: speH (NIES970_02680).
(3) S-Adenosylmethioninamine <=> 5'-Methylthioadenosine. S-Adenosylmethioninamine + Putrescine <=> 5'-Methylthioadenosine + Spermidine (R01920, EC 2.5.1.16). Catalysed by spermidine synthase: speE (NIES970_21430).
(4) 5'-Methylthioadenosine <=> 5-Methylthio-D-ribose. Reaction R01401.
(5) 5-Methylthio-D-ribose <=> S-Methyl-5-thio-D-ribose 1-phosphate. Reaction R04143.
  Alternative to steps 4-5: 5'-Methylthioadenosine <=> S-Methyl-5-thio-D-ribose 1-phosphate. 5'-Methylthioadenosine + Orthophosphate <=> Adenine + S-Methyl-5-thio-D-ribose 1-phosphate (R01402, EC 2.4.2.28). Catalysed by 5'-methylthioadenosine phosphorylase: mtaP (NIES970_00880); purine-nucleoside/S-methyl-5'-thioadenosine phosphorylase / adenosine deaminase: NIES970_11050.
(6) S-Methyl-5-thio-D-ribose 1-phosphate <=> S-Methyl-5-thio-D-ribulose 1-phosphate (R04420, EC 5.3.1.23). Catalysed by methylthioribose-1-phosphate isomerase: NIES970_24390.
(7) S-Methyl-5-thio-D-ribulose 1-phosphate <=> 2,3-Diketo-5-methylthiopentyl-1-phosphate. S-Methyl-5-thio-D-ribulose 1-phosphate <=> 2,3-Diketo-5-methylthiopentyl-1-phosphate + H2O (R07392, EC 4.2.1.109). Catalysed by methylthioribulose-1-phosphate dehydratase: NIES970_10450.
(8) 2,3-Diketo-5-methylthiopentyl-1-phosphate <=> 2-Hydroxy-3-keto-5-methylthiopentenyl-1-phosphate. Reaction R07393.
(9) 2-Hydroxy-3-keto-5-methylthiopentenyl-1-phosphate <=> 1,2-Dihydroxy-5-(methylthio)pent-1-en-3-one. 2-Hydroxy-3-keto-5-methylthiopentenyl-1-phosphate + H2O <=> 1,2-Dihydroxy-5-(methylthio)pent-1-en-3-one + Orthophosphate (R07394, EC 3.1.3.87). Catalysed by 2-hydroxy-3-keto-5-methylthiopentenyl-1-phosphate phosphatase: NIES970_03910.
  Alternative to steps 8-9: 2,3-Diketo-5-methylthiopentyl-1-phosphate <=> 1,2-Dihydroxy-5-(methylthio)pent-1-en-3-one. 2,3-Diketo-5-methylthiopentyl-1-phosphate + H2O <=> 1,2-Dihydroxy-5-(methylthio)pent-1-en-3-one + Orthophosphate (R07395, EC 3.1.3.77). Catalysed by enolase-phosphatase E1: NIES970_10430.
(10) 1,2-Dihydroxy-5-(methylthio)pent-1-en-3-one <=> 4-Methylthio-2-oxobutanoic acid. 1,2-Dihydroxy-5-(methylthio)pent-1-en-3-one + Oxygen <=> 4-Methylthio-2-oxobutanoic acid + Formate (R07364, EC 1.13.11.54). Catalysed by 1,2-dihydroxy-3-keto-5-methylthiopentene dioxygenase: NIES970_10440.
(11) 4-Methylthio-2-oxobutanoic acid => L-Methionine. Reaction R07396 or R12507.

Reaction sequence 45 (genes listed for only part of it):
(1) D-Ribulose 1,5-bisphosphate <=> 2-Phosphoglycolate + 3-Phospho-D-glycerate. D-Ribulose 1,5-bisphosphate + Oxygen <=> 3-Phospho-D-glycerate + 2-Phosphoglycolate (R03140, EC 4.1.1.39). Catalysed by ribulose-bisphosphate carboxylase large chain: rbcL; ribulose-bisphosphate carboxylase small chain: rbcS.
(2) 2-Phosphoglycolate <=> Glycolate. 2-Phosphoglycolate + H2O <=> Glycolate + Orthophosphate (R01334, EC 3.1.3.18). Catalysed by phosphoglycolate phosphatase: NIES970_17070.
(3) Glycolate + Oxygen <=> Glyoxylate + Hydrogen peroxide (R00475, EC 1.1.3.15). Catalysed by glycolate dehydrogenase FAD-linked subunit: glcD (NIES970_25550); glycolate dehydrogenase FAD-binding subunit: glcE (NIES970_08820); glycolate dehydrogenase iron-sulfur subunit: NIES970_19590.
(4) Hydrogen peroxide => Oxygen. Reaction R00009.
(5) From the product of step 3: Glyoxylate + L-Glutamate <=> 2-Oxoglutarate + Glycine. Glycine + 2-Oxoglutarate <=> Glyoxylate + L-Glutamate (R00372, EC 2.6.1.44). Catalysed by alanine-glyoxylate transaminase / serine-glyoxylate transaminase / serine-pyruvate transaminase: NIES970_00700.
  Alternative to step 5: Glyoxylate <=> Glycine. L-Alanine + Glyoxylate <=> Pyruvate + Glycine (R00369, EC 2.6.1.44). Catalysed by alanine-glyoxylate transaminase / serine-glyoxylate transaminase / serine-pyruvate transaminase: NIES970_00700.
(6) Glycine <=> L-Serine. 5,10-Methylenetetrahydrofolate + Glycine + H2O <=> Tetrahydrofolate + L-Serine (R00945, EC 2.1.2.1). Catalysed by glycine hydroxymethyltransferase: glyA (NIES970_04630).
(7) L-Serine + Glyoxylate <=> Hydroxypyruvate + Glycine (R00588, EC 2.6.1.45). Catalysed by alanine-glyoxylate transaminase / serine-glyoxylate transaminase / serine-pyruvate transaminase: NIES970_00700.
(8) Hydroxypyruvate <=> D-Glycerate. Reaction R01388 or R01392.
(9) D-Glycerate <=> 3-Phospho-D-glycerate. ATP + D-Glycerate <=> ADP + 3-Phospho-D-glycerate (R01514, EC 2.7.1.31). Catalysed by D-glycerate 3-kinase: NIES970_26580.
(10) From the product of step 7: Glycine <=> Ammonia. Reaction R01221 (gcvP, ipdA, gcvT_2, gcvH), as in step 4 of reaction sequence 27.

Reaction sequence 46 (genes listed for only part of it):
(1) Chorismate <=> Isochorismate (R01717, EC 5.4.4.2). Catalysed by menaquinone-specific isochorismate synthase: menF (NIES970_12390).
(2) Isochorismate <=> 2-Succinyl-5-enolpyruvyl-6-hydroxy-3-cyclohexene-1-carboxylate. Isochorismate + 2-Oxoglutarate <=> 2-Succinyl-5-enolpyruvyl-6-hydroxy-3-cyclohexene-1-carboxylate + CO2 (R08165, EC 2.2.1.9). Catalysed by 2-succinyl-5-enolpyruvyl-6-hydroxy-3-cyclohexene-1-carboxylate synthase: menD (NIES970_22540).
(3) 2-Succinyl-5-enolpyruvyl-6-hydroxy-3-cyclohexene-1-carboxylate <=> (1R,6R)-6-Hydroxy-2-succinylcyclohexa-2,4-diene-1-carboxylate. Reaction R08166.
(4) (1R,6R)-6-Hydroxy-2-succinylcyclohexa-2,4-diene-1-carboxylate <=> 2-Succinylbenzoate. 2-Succinylbenzoate + H2O <=> (1R,6R)-6-Hydroxy-2-succinylcyclohexa-2,4-diene-1-carboxylate (R04031, EC 4.2.1.113). Catalysed by o-succinylbenzoate synthase: menC (NIES970_06220).
(5) 2-Succinylbenzoate <=> 2-Succinylbenzoyl-CoA. ATP + 2-Succinylbenzoate + CoA <=> AMP + Diphosphate + 2-Succinylbenzoyl-CoA (R04030, EC 6.2.1.26). Catalysed by o-succinylbenzoate---CoA ligase: menE (NIES970_10930).
(6) 2-Succinylbenzoyl-CoA <=> 1,4-Dihydroxy-2-naphthoyl-CoA. 2-Succinylbenzoyl-CoA <=> 1,4-Dihydroxy-2-naphthoyl-CoA + H2O (R07263, EC 4.1.3.36). Catalysed by naphthoate synthase: menB (NIES970_11610).
(7) 1,4-Dihydroxy-2-naphthoyl-CoA <=> 1,4-Dihydroxy-2-naphthoate. 1,4-Dihydroxy-2-naphthoyl-CoA + H2O <=> 1,4-Dihydroxy-2-naphthoate + CoA (R07262, EC 3.1.2.28). Catalysed by 1,4-dihydroxy-2-naphthoyl-CoA hydrolase: NIES970_14900.
(8) 1,4-Dihydroxy-2-naphthoate <=> 2-Carboxy-1,4-naphthoquinone. Reaction R12254.
(9) 2-Carboxy-1,4-naphthoquinone + Phytyl diphosphate <=> 2-Phytyl-1,4-naphthoquinone. Phytyl diphosphate + 2-Carboxy-1,4-naphthoquinone <=> 2-Phytyl-1,4-naphthoquinone + Diphosphate + CO2 (R12255, EC 2.5.1.130). Catalysed by 2-carboxy-1,4-naphthoquinone phytyltransferase: menA (NIES970_18560).
(10) 2-Phytyl-1,4-naphthoquinone <=> Demethylphylloquinol. 2-Phytyl-1,4-naphthoquinone + NADPH + H+ <=> Demethylphylloquinol + NADP+ (R11061, EC 1.6.5.12). Catalysed by demethylphylloquinone reductase: ndbB (NIES970_15700).
(11) Demethylphylloquinol <=> Phylloquinol. Demethylphylloquinol + S-Adenosyl-L-methionine <=> Phylloquinol + S-Adenosyl-L-homocysteine (R04994, EC 2.1.1.329). Catalysed by demethylphylloquinol methyltransferase: menG (NIES970_14450).

Reaction sequence 47 (genes listed for only part of it):
(1) GTP <=> 2,5-Diamino-6-(5-phospho-D-ribosylamino)pyrimidin-4(3H)-one. GTP + 4 H2O <=> Formate + 2,5-Diamino-6-(5-phospho-D-ribosylamino)pyrimidin-4(3H)-one + 2 Orthophosphate (R00425, EC 3.5.4.25). Catalysed by 3,4-dihydroxy 2-butanone 4-phosphate synthase / GTP cyclohydrolase II: ribAB (NIES970_09930).
(2) 2,5-Diamino-6-(5-phospho-D-ribosylamino)pyrimidin-4(3H)-one <=> 5-Amino-6-(5'-phosphoribosylamino)uracil. 2,5-Diamino-6-(5-phospho-D-ribosylamino)pyrimidin-4(3H)-one + H2O <=> 5-Amino-6-(5'-phosphoribosylamino)uracil + Ammonia (R03459, EC 3.5.4.26). Catalysed by diaminohydroxyphosphoribosylaminopyrimidine deaminase / 5-amino-6-(5-phosphoribosylamino)uracil reductase: ribD (NIES970_16950).
(3) 5-Amino-6-(5'-phosphoribosylamino)uracil <=> 5-Amino-6-(5'-phospho-D-ribitylamino)uracil. 5-Amino-6-(5'-phospho-D-ribitylamino)uracil + NADP+ <=> 5-Amino-6-(5'-phosphoribosylamino)uracil + NADPH + H+ (R03458, EC 1.1.1.193). Catalysed by diaminohydroxyphosphoribosylaminopyrimidine deaminase / 5-amino-6-(5-phosphoribosylamino)uracil reductase: ribD.
(4) 5-Amino-6-(5'-phospho-D-ribitylamino)uracil <=> 5-Amino-6-(1-D-ribitylamino)uracil. Reaction R07280.
(5) New starting compound: D-Ribulose 5-phosphate <=> L-3,4-Dihydroxybutan-2-one 4-phosphate. D-Ribulose 5-phosphate <=> L-3,4-Dihydroxybutan-2-one 4-phosphate + Formate (R07281, EC 4.1.99.12). Catalysed by 3,4-dihydroxy 2-butanone 4-phosphate synthase / GTP cyclohydrolase II: ribAB.
(6) 5-Amino-6-(1-D-ribitylamino)uracil + L-3,4-Dihydroxybutan-2-one 4-phosphate <=> 6,7-Dimethyl-8-(D-ribityl)lumazine. 5-Amino-6-(1-D-ribitylamino)uracil + L-3,4-Dihydroxybutan-2-one 4-phosphate <=> 6,7-Dimethyl-8-(D-ribityl)lumazine + 2 H2O + Orthophosphate (R04457, EC 2.5.1.78). Catalysed by 6,7-dimethyl-8-ribityllumazine synthase: ribH (NIES970_01880).
(7) 6,7-Dimethyl-8-(D-ribityl)lumazine <=> Riboflavin. 2 6,7-Dimethyl-8-(D-ribityl)lumazine <=> Riboflavin + 5-Amino-6-(1-D-ribitylamino)uracil (R00066, EC 2.5.1.9). Catalysed by riboflavin synthase: ribE (NIES970_21250).
(8) Riboflavin <=> FMN. ATP + Riboflavin <=> ADP + FMN (R00549, EC 2.7.1.26). Catalysed by riboflavin kinase / FMN adenylyltransferase: ribF (NIES970_24650).
(9) FMN <=> FAD. ATP + FMN <=> Diphosphate + FAD (R00161, EC 2.7.7.2). Catalysed by riboflavin kinase / FMN adenylyltransferase: ribF.

Reaction sequence 48 (genes listed for only part of it):
(1) Malonyl-[acyl-carrier protein] <=> Malonyl-[acp] methyl ester. Reaction R09543.
(2) Malonyl-[acp] methyl ester <=> 3-Ketoglutaryl-[acp] methyl ester. Malonyl-[acp] methyl ester + Malonyl-[acyl-carrier protein] <=> 3-Ketoglutaryl-[acp] methyl ester + CO2 + Acyl-carrier protein (R10115, EC 2.3.1.179). Catalysed by 3-oxoacyl-[acyl-carrier-protein] synthase II: fabF, fabB.
(3) 3-Ketoglutaryl-[acp] methyl ester <=> 3-Hydroxyglutaryl-[acp] methyl ester. 3-Ketoglutaryl-[acp] methyl ester + NADPH + H+ <=> 3-Hydroxyglutaryl-[acp] methyl ester + NADP+ (R10116, EC 1.1.1.100). Catalysed by 3-oxoacyl-[acyl-carrier protein] reductase: fabG.
(4) 3-Hydroxyglutaryl-[acp] methyl ester <=> Enoylglutaryl-[acp] methyl ester. 3-Hydroxyglutaryl-[acp] methyl ester <=> Enoylglutaryl-[acp] methyl ester + H2O (R10117, EC 4.2.1.59). Catalysed by 3-hydroxyacyl-[acyl-carrier-protein] dehydratase: fabZ.
(5) Enoylglutaryl-[acp] methyl ester <=> Glutaryl-[acp] methyl ester. Enoylglutaryl-[acp] methyl ester + NADPH + H+ <=> Glutaryl-[acp] methyl ester + NADP+ (R10118, EC 1.3.1.10). Catalysed by enoyl-[acyl-carrier protein] reductase I: envM.
(6) Glutaryl-[acp] methyl ester <=> 3-Ketopimeloyl-[acp] methyl ester. Glutaryl-[acp] methyl ester + Malonyl-[acyl-carrier protein] <=> 3-Ketopimeloyl-[acp] methyl ester + CO2 + Acyl-carrier protein (R10119, EC 2.3.1.179). Catalysed by 3-oxoacyl-[acyl-carrier-protein] synthase II: fabF, fabB.
(7) 3-Ketopimeloyl-[acp] methyl ester <=> 3-Hydroxypimeloyl-[acp] methyl ester. 3-Ketopimeloyl-[acp] methyl ester + NADPH + H+ <=> 3-Hydroxypimeloyl-[acp] methyl ester + NADP+ (R10120, EC 1.1.1.100). Catalysed by 3-oxoacyl-[acyl-carrier protein] reductase: fabG.
(8) 3-Hydroxypimeloyl-[acp] methyl ester <=> Enoylpimeloyl-[acp] methyl ester. 3-Hydroxypimeloyl-[acp] methyl ester <=> Enoylpimeloyl-[acp] methyl ester + H2O (R10121, EC 4.2.1.59). Catalysed by 3-hydroxyacyl-[acyl-carrier-protein] dehydratase: fabZ.
(9) Enoylpimeloyl-[acp] methyl ester <=> Pimeloyl-[acyl-carrier protein] methyl ester. Enoylpimeloyl-[acp] methyl ester + NADPH + H+ <=> Pimeloyl-[acyl-carrier protein] methyl ester + NADP+ (R10122, EC 1.3.1.10). Catalysed by enoyl-[acyl-carrier protein] reductase I: envM.
(10) Pimeloyl-[acyl-carrier protein] methyl ester <=> Pimeloyl-[acyl-carrier protein]. Reaction R09725.

Reaction sequence 49:
(1) L-Glutamine <=> Carbamoyl phosphate. Reaction R00575 (carB, carA), as in step 2 of reaction sequence 18.
(2) Carbamoyl phosphate <=> N-Carbamoyl-L-aspartate. Carbamoyl phosphate + L-Aspartate <=> Orthophosphate + N-Carbamoyl-L-aspartate (R01397, EC 2.1.3.2). Catalysed by aspartate carbamoyltransferase catalytic subunit: pyrB (NIES970_11880).
(3) N-Carbamoyl-L-aspartate <=> (S)-Dihydroorotate. (S)-Dihydroorotate + H2O <=> N-Carbamoyl-L-aspartate (R01993, EC 3.5.2.3). Catalysed by dihydroorotase: pyrC_1 (NIES970_15760), pyrC_2 (NIES970_20640).
(4) (S)-Dihydroorotate <=> Orotate. (S)-Dihydroorotate + Fumarate <=> Orotate + Succinate (R01867, EC 1.3.98.1). Catalysed by dihydroorotate dehydrogenase (fumarate): NIES970_15860. Alternatively: (S)-Dihydroorotate + Quinone <=> Orotate + Hydroquinone (R01868, EC 1.3.5.2). Catalysed by dihydroorotate dehydrogenase: pyrD (NIES970_19300).
(5) Orotate + 5-Phospho-alpha-D-ribose 1-diphosphate <=> Orotidine 5'-phosphate. Orotidine 5'-phosphate + Diphosphate <=> Orotate + 5-Phospho-alpha-D-ribose 1-diphosphate (R01870, EC 2.4.2.10). Catalysed by orotate phosphoribosyltransferase: pyrE (NIES970_12970); uridine monophosphate synthetase: pyrF_pyrE (NIES970_08020).
(6) Orotidine 5'-phosphate <=> UMP. Orotidine 5'-phosphate <=> UMP + CO2 (R00965, EC 4.1.1.23). Catalysed by orotidine-5'-phosphate decarboxylase: pyrF (NIES970_10630); uridine monophosphate synthetase: pyrF_pyrE.

Reaction sequence 50 (genes listed for only part of it):
(1) L-Aspartate <=> 4-Phospho-L-aspartate. Reaction R00480 (lysC), as in step 1 of reaction sequence 11.
(2) 4-Phospho-L-aspartate <=> L-Aspartate 4-semialdehyde. Reaction R02291 (asd), as in step 2 of reaction sequence 11.
(3) L-Aspartate 4-semialdehyde <=> L-Homoserine. Reaction R01773 (hom), as in step 3 of reaction sequence 17. Alternatively: Reaction R01775 (hom), as in step 3 of reaction sequence 17.
(4) L-Homoserine <=> O-Succinyl-L-homoserine. Reaction R01777.
(5) O-Succinyl-L-homoserine <=> L-Cystathionine. Reaction R03260.
(6) From the product of step 3: L-Homoserine <=> O-Phospho-L-homoserine. Reaction R01771 (thrB), as in step 4 of reaction sequence 17.
(7) O-Phospho-L-homoserine <=> L-Cystathionine. Reaction R13363.
(8) L-Cystathionine <=> L-Homocysteine. Reaction R01286.
(9) L-Homocysteine <=> L-Methionine. 5-Methyltetrahydrofolate + L-Homocysteine <=> Tetrahydrofolate + L-Methionine (R00946, EC 2.1.1.13). Catalysed by 5-methyltetrahydrofolate--homocysteine methyltransferase: metH (NIES970_16660). Alternatively: 5-Methyltetrahydropteroyltri-L-glutamate + L-Homocysteine <=> Tetrahydropteroyltri-L-glutamate + L-Methionine (R04405, EC 2.1.1.14). Catalysed by 5-methyltetrahydropteroyltriglutamate--homocysteine methyltransferase: metE (NIES970_28000).

Reaction sequence 51 (genes listed for only part of it):
(1) Phosphoenolpyruvate + D-Erythrose 4-phosphate <=> 2-Dehydro-3-deoxy-D-arabino-heptonate 7-phosphate. Phosphoenolpyruvate + D-Erythrose 4-phosphate + H2O <=> 2-Dehydro-3-deoxy-D-arabino-heptonate 7-phosphate + Orthophosphate (R01826, EC 2.5.1.54). Catalysed by 3-deoxy-7-phosphoheptulonate synthase: aroF (NIES970_18070).
(2) 2-Dehydro-3-deoxy-D-arabino-heptonate 7-phosphate <=> 3-Dehydroquinate. 2-Dehydro-3-deoxy-D-arabino-heptonate 7-phosphate <=> 3-Dehydroquinate + Orthophosphate (R03083, EC 4.2.3.4). Catalysed by 3-dehydroquinate synthase: aroB (NIES970_14080).
(3) 3-Dehydroquinate <=> 3-Dehydroshikimate. 3-Dehydroquinate <=> 3-Dehydroshikimate + H2O (R03084, EC 4.2.1.10). Catalysed by 3-dehydroquinate dehydratase II: aroQ (NIES970_26010).
(4) 3-Dehydroshikimate <=> Shikimate. Reaction R02413.
(5) Shikimate <=> Shikimate 3-phosphate. ATP + Shikimate <=> ADP + Shikimate 3-phosphate (R02412, EC 2.7.1.71). Catalysed by shikimate kinase: aroK (NIES970_26110).
(6) Shikimate 3-phosphate <=> 5-O-(1-Carboxyvinyl)-3-phosphoshikimate. Phosphoenolpyruvate + Shikimate 3-phosphate <=> Orthophosphate + 5-O-(1-Carboxyvinyl)-3-phosphoshikimate (R03460, EC 2.5.1.19). Catalysed by 3-phosphoshikimate 1-carboxyvinyltransferase: aroA (NIES970_25840).
(7) 5-O-(1-Carboxyvinyl)-3-phosphoshikimate <=> Chorismate. 5-O-(1-Carboxyvinyl)-3-phosphoshikimate <=> Chorismate + Orthophosphate (R01714, EC 4.2.3.5). Catalysed by chorismate synthase: aroC (NIES970_15990).

Reaction sequence 52 (genes listed for only part of it):
(1) Sulfur-carrier protein <=> Adenylyl-[sulfur-carrier protein]. Reaction R07459.
(2) Adenylyl-[sulfur-carrier protein] <=> Thiocarboxy-[sulfur-carrier protein]. Reaction R07461.
(3) New starting compound: L-Tyrosine <=> Iminoglycine. Reaction R10246.
(4) 1-Deoxy-D-xylulose 5-phosphate + Iminoglycine + Thiocarboxy-[sulfur-carrier protein] <=> 2-[(2R,5Z)-2-Carboxy-4-methylthiazol-5(2H)-ylidene]ethyl phosphate. 1-Deoxy-D-xylulose 5-phosphate + Iminoglycine + Thiocarboxy-[sulfur-carrier protein] <=> 2-[(2R,5Z)-2-Carboxy-4-methylthiazol-5(2H)-ylidene]ethyl phosphate + Sulfur-carrier protein + 2 H2O (R10247, EC 2.8.1.10). Catalysed by thiazole synthase: thiO_thiG (NIES970_18080).
(5) 2-[(2R,5Z)-2-Carboxy-4-methylthiazol-5(2H)-ylidene]ethyl phosphate <=> 2-(2-Carboxy-4-methylthiazol-5-yl)ethyl phosphate. Reaction R09977.

Name of this pathway: Metabolic pathways - Synechococcus sp. NIES-970
KEGG pathway synn01100
